Exchange/demand reaction in Peptoniphilus harei ACS-146-V-Sch2b
Subsystem of AGORA 1.03 Peptoniphilus harei ACS-146-V-Sch2b, a genome-scale metabolic model of Peptoniphilus harei ACS-146-V-Sch2b. It holds 145 reactions and 115 genes.

1. Demand for ATP, Cytosolic (DM_atp_c_)
   ATP + H2O -> ADP + H+ + phosphate  (cytosol)
   Genes: g.3675.peg.1072

2. DNA replication (dreplication)
   -> DNA replication  (cytosol)
   Genes: g.3675.peg.1495 and g.3675.peg.1588 and unknown gene and g.3675.peg.1553 and g.3675.peg.200 and g.3675.peg.67 and g.3675.peg.689 and g.3675.peg.1000 and g.3675.peg.1398 and g.3675.peg.1328 and g.3675.peg.1667 and g.3675.peg.236 and unknown genes and g.3675.peg.733 and (g.3675.peg.637 or g.3675.peg.1672) and (g.3675.peg.1629 or g.3675.peg.1699) and unknown gene and (g.3675.peg.1448 or g.3675.peg.1051 or g.3675.peg.1678) and g.3675.peg.289 and g.3675.peg.261 and g.3675.peg.741 and g.3675.peg.120

3. Protein biosynthesis (pbiosynthesis)
   -> Protein biosynthesis  (cytosol)
   Genes: g.3675.peg.596 and g.3675.peg.959 and (g.3675.peg.910 or g.3675.peg.1505) and g.3675.peg.1665 and g.3675.peg.802 and g.3675.peg.370 and g.3675.peg.1727 and g.3675.peg.706 and g.3675.peg.640 and g.3675.peg.816 and g.3675.peg.607 and g.3675.peg.1455 and g.3675.peg.856 and g.3675.peg.1509 and g.3675.peg.141 and g.3675.peg.1434 and g.3675.peg.1717 and g.3675.peg.1666 and g.3675.peg.23 and g.3675.peg.743 and g.3675.peg.125 and g.3675.peg.980 and g.3675.peg.1373 and g.3675.peg.931 and g.3675.peg.1420 and g.3675.peg.758 and g.3675.peg.834 and g.3675.peg.1524 and g.3675.peg.1138 and g.3675.peg.443 and unknown gene and g.3675.peg.985 and g.3675.peg.763 and g.3675.peg.425 and g.3675.peg.549 and g.3675.peg.1340 and g.3675.peg.1257 and unknown gene and g.3675.peg.1269 and g.3675.peg.29 and g.3675.peg.954 and g.3675.peg.887 and g.3675.peg.409 and g.3675.peg.413 and g.3675.peg.1208 and g.3675.peg.1094 and g.3675.peg.212 and g.3675.peg.686 and g.3675.peg.101 and g.3675.peg.1054 and g.3675.peg.1450 and g.3675.peg.386 and g.3675.peg.629 and g.3675.peg.1057 and g.3675.peg.1139 and g.3675.peg.276 and g.3675.peg.1456 and g.3675.peg.1067 and g.3675.peg.444 and g.3675.peg.158 and g.3675.peg.963 and g.3675.peg.839 and g.3675.peg.1643 and g.3675.peg.191 and g.3675.peg.574 and g.3675.peg.772 and (g.3675.peg.1482 or g.3675.peg.1050) and (g.3675.peg.530 or g.3675.peg.642) and g.3675.peg.622 and g.3675.peg.1117 and g.3675.peg.1329 and g.3675.peg.1296 and g.3675.peg.1091 and g.3675.peg.1608 and g.3675.peg.1533 and g.3675.peg.641 and g.3675.peg.902

4. RNA transcription (rtranscription)
   -> RNA transcription  (cytosol)
   Genes: g.3675.peg.1160 and g.3675.peg.438 and g.3675.peg.1222 and g.3675.peg.265 and g.3675.peg.351 and g.3675.peg.614 and g.3675.peg.1470 and g.3675.peg.1507 and g.3675.peg.1552 and g.3675.peg.266 and g.3675.peg.1179 and g.3675.peg.1604 and g.3675.peg.80

Boundary reactions, cytosol, leaves the system: 5-Methylthio-D-ribose; L-homocysteine.

Boundary reactions, cytosol, both ways: 4,5-dihydroxy-2,3-pentanedione; Produced biomass; Peptidoglycan polymer (n-1 subunits).

Boundary reactions, extracellular space, both ways: 1,2-Diacyl-sn-glycerol (dioctadecanoyl, n-C18:0); meso-2,6-Diaminoheptanedioate; 2-Demethylmenaquinone 8; 2-Oxobutanoate; 3-methyl-2-oxopentanoate; L-cysteate(1-); acetate; acetaldehyde; N-acetyl-D-glucosamine; Adenine; L-alanine; L-alanyl-L-aspartate; L-alanyl-L-glutamine; L-alanyl-L-glutamate; L-alanylglycine; L-alanyl-L-histidine; L-alanyl-L-leucine; L-alanyl-L-threonine; AMP; Arbutin; L-argininium(1+); L-asparagine; L-aspartate(1-); Biotin; butyrate; butanesulfonate; calcium(2+); Cadmium; L-cysteinylglycine; Choline; Choline sulfate; Chloride; carbon dioxide; Co2+; L-Carnitine; chromate; cytosine; Cu2+; L-cysteine; Cytidine; 2-deoxyadenosine; Deoxycytidine; Deoxyguanosine; 2-deoxy-D-ribose; ethanesulfonate; Fe2+; Fe3+; Formate; D-Fructose; galactitol; D-Glucosamine; glycolaldehyde; D-glucose; L-glutamine; L-glutamate(1-); Glutarate; Glycine; Glycyl-L-asparagine; Glycyl-L-aspartate; Glycerol; glycolate; Gly-Cys; Glycyl-L-glutamine; Glycyl-L-glutamate; Glycylleucine; Glycyl-L-methionine; Glycylphenylalanine; Glycylproline; Glycyl-L-tyrosine; Guanine; proton; Water; Hydrogen peroxide; hexanesulfonate; Hg2+; L-histidine; Hypoxanthine; L-isoleucine; Indole; Isethionic acid; potassium; L-leucine; L-lysinium(1+); Maltose; D-Mannose; D-Methionine; L-methionine; L-methionyl-L-alanine; L-methionine-R-sulfoxide; L-Methionine Sulfoxide; magnesium; Mn2+; D-Mannitol; 3-(n-Morpholino)Propanesulfonic Acid; Menaquinone 8; methanesulfonate; Sodium; Nicotinate; Ammonium; O2; octadecanoate (n-C18:0); Ornithine; Lead; L-phenylalanine; Protoheme; hydrogenphosphate; (R)-Pantothenate; propionate; L-proline; Putrescine; Pyridoxamine; Pyridoxal; Pyridoxine; Ubiquinone-8; D-ribose; Riboflavin; Salicin; D-glucitol; L-serine; Siroheme; sulfate; Spermidine; Succinate; Sucrose; sulfoacetate; Taurine; Thiamin; L-threonine; Thymidine; Trehalose; L-tryptophan; L-tyrosine; uracil; Uridine; L-valine; Zinc.